# RNA polymerase - Paenibacillus sp. M2
KEGG pathway pamz03020
Organism: Paenibacillus sp. M2 (Prokaryotes > Bacteria > Bacilli > Paenibacillus)
Projected from a reference pathway through KEGG orthologs, so not all of it need apply to this organism.
Only part of this genome's gene assignments is listed here.
Class: Genetic Information Processing > Transcription

[Genes]
- rpoB (ACETMN_29660): DNA-directed RNA polymerase subunit beta [K03043; EC 2.7.7.6]
- rpoC (ACETMN_29655): DNA-directed RNA polymerase subunit beta' [K03046; EC 2.7.7.6]
